SRR9205560.asm1 (Gibbons-Lab/2021_microbiome_course_data): Fatty acid activation
Organism: an organism or community that the file does not name
7 reactions and 6 genes.
The model file names no subsystems; reactions are grouped by the subsystem or pathway that their identifiers have in BiGG, VMH, KEGG or MetaCyc, so a group may be only a fragment of its pathway.

1. Fatty acid  CoA ligase  hexadecanoate (FACOAL160), EC 6.2.1.3
   ATP + CoA + Hexadecanoate (n-C16:0) => AMP + Palmitoyl-CoA (n-C16:0CoA) + Diphosphate  (cytosol)
   Genes: k141_106_94 or k141_125_176 or k141_190_352 or k141_52_289 or k141_52_366 or k141_8_6

2. Fatty acid  CoA ligase  hexadecenoate (FACOAL161)
   ATP + CoA + Hexadecenoate (n-C16:1) => AMP + Hexadecenoyl-CoA (n-C16:1CoA) + Diphosphate  (cytosol)
   Genes: k141_106_94 or k141_125_176 or k141_190_352 or k141_52_289 or k141_52_366 or k141_8_6

3. Fatty acid  CoA ligase  octadecanoate (FACOAL180), EC 6.2.1.3
   ATP + CoA + Octadecanoate (n-C18:0) => AMP + Diphosphate + Stearoyl-CoA (n-C18:0CoA)  (cytosol)
   Genes: k141_106_94 or k141_125_176 or k141_190_352 or k141_52_289 or k141_52_366 or k141_8_6

4. Fatty acid  CoA ligase  octadecenoate (FACOAL181)
   ATP + CoA + Octadecenoate (n-C18:1) => AMP + Octadecenoyl-CoA (n-C18:1CoA) + Diphosphate  (cytosol)
   Genes: k141_106_94 or k141_125_176 or k141_190_352 or k141_52_289 or k141_52_366 or k141_8_6

5. Fatty-acid--CoA ligase (FACOAL1812)
   ATP + CoA + Vaccenic acid => AMP + Diphosphate + Vaccenyl coenzyme A  (cytosol)
   Genes: k141_125_176 or k141_190_352 or k141_52_366

6. Linoleic acid:CoA ligase (AMP-forming) (FACOAL1821), EC 6.2.1.3
   ATP + CoA + Linoleic acid (all cis C18:2) n-6 => AMP + Linoleic coenzyme A + Diphosphate  (cytosol)
   Genes: k141_106_94 or k141_125_176 or k141_190_352 or k141_52_289 or k141_52_366 or k141_8_6

7. Fatty-acid--CoA ligase (octanoate) (FACOAL80), EC 6.2.1.3
   ATP + CoA + Octanoate (n-C8:0) => AMP + Octanoyl-CoA (n-C8:0CoA) + Diphosphate  (cytosol)
   Genes: k141_106_94 or k141_125_176 or k141_190_352 or k141_52_289 or k141_52_366 or k141_8_6